Carbon metabolism - Thomasclavelia spiroformis
KEGG pathway tsf01200
Organism: Thomasclavelia spiroformis (Prokaryotes > Bacteria > other Bacillota > Thomasclavelia)
Derived from the reference map by orthology, which does not show that the pathway is active here.
Class: Pathway map

Carbon metabolism is the most basic aspect of life. This map presents an overall view of central carbon metabolism, where the number of carbons is shown for each compound denoted by a circle, excluding a cofactor (CoA, CoM, THF, or THMPT) that is replaced by an asterisk. The map contains carbon utilization pathways of glycolysis (map00010), pentose phosphate pathway (map00030), and citrate cycle (map00020), and six known carbon fixation pathways (map00710 and map00720) as well as some pathways of methane metabolism (map00680). The six carbon fixation pathways are: (1) reductive pentose phosphate cycle (Calvin cycle) in plants and cyanobacteria that perform oxygenic photosynthesis, (2) reductive citrate cycle in photosynthetic green sulfur bacteria and some chemolithoautotrophs, (3) 3-hydroxypropionate bi-cycle in photosynthetic green nonsulfur bacteria, two variants of 4-hydroxybutyrate pathways in Crenarchaeota called (4) hydroxypropionate-hydroxybutyrate cycle and (5) dicarboxylate-hydroxybutyrate cycle, and (6) reductive acetyl-CoA pathway in methanogenic bacteria.

Glycolysis (Embden-Meyerhof pathway), glucose => pyruvate (module M00001, complete in this genome):
1. alpha-D-Glucose => alpha-D-Glucose 6-phosphate. ATP + alpha-D-Glucose <=> ADP + alpha-D-Glucose 6-phosphate (R01786, EC 2.7.1.2). Catalysed by glucokinase: NQ543_07035.
2. alpha-D-Glucose 6-phosphate <=> D-Fructose 6-phosphate (R13199, EC 5.3.1.9). Catalysed by glucose-6-phosphate isomerase: NQ543_08495.
3. D-Fructose 6-phosphate => D-Fructose 1,6-bisphosphate. ATP + D-Fructose 6-phosphate <=> ADP + D-Fructose 1,6-bisphosphate (R00756, EC 2.7.1.11). Catalysed by 6-phosphofructokinase 1: pfkA (NQ543_02545); ATP-dependent phosphofructokinase / diphosphate-dependent phosphofructokinase: NQ543_02920, NQ543_06710, NQ543_11765.
4. D-Fructose 1,6-bisphosphate <=> Glycerone phosphate + D-Glyceraldehyde 3-phosphate (R01068, EC 4.1.2.13). Catalysed by fructose-bisphosphate aldolase, class II: fba (NQ543_00910).
5. Glycerone phosphate <=> D-Glyceraldehyde 3-phosphate. D-Glyceraldehyde 3-phosphate <=> Glycerone phosphate (R01015, EC 5.3.1.1). Catalysed by triosephosphate isomerase (TIM): tpiA (NQ543_11575).
6. D-Glyceraldehyde 3-phosphate <=> 3-Phospho-D-glyceroyl phosphate. D-Glyceraldehyde 3-phosphate + Orthophosphate + NAD+ <=> 3-Phospho-D-glyceroyl phosphate + NADH + H+ (R01061, EC 1.2.1.12). Catalysed by glyceraldehyde 3-phosphate dehydrogenase (phosphorylating): gap (NQ543_01205).
7. 3-Phospho-D-glyceroyl phosphate <=> 3-Phospho-D-glycerate. ATP + 3-Phospho-D-glycerate <=> ADP + 3-Phospho-D-glyceroyl phosphate (R01512, EC 2.7.2.3). Catalysed by phosphoglycerate kinase: NQ543_11580.
8. 3-Phospho-D-glycerate <=> 2-Phospho-D-glycerate. 2-Phospho-D-glycerate <=> 3-Phospho-D-glycerate (R01518, EC 5.4.2.12). Catalysed by 2,3-bisphosphoglycerate-independent phosphoglycerate mutase: gpmI (NQ543_02110).
9. 2-Phospho-D-glycerate <=> Phosphoenolpyruvate. 2-Phospho-D-glycerate <=> Phosphoenolpyruvate + H2O (R00658, EC 4.2.1.11). Catalysed by enolase 1/2/3: eno (NQ543_06480), eno (NQ543_07910).
10. Phosphoenolpyruvate => Pyruvate. ATP + Pyruvate <=> ADP + Phosphoenolpyruvate (R00200, EC 2.7.1.40). Catalysed by pyruvate kinase: pyk (NQ543_02550), pyk (NQ543_02635).

Cysteine biosynthesis, serine => cysteine (module M00021, complete in this genome):
1. L-Serine => O-Acetyl-L-serine. L-Serine + Acetyl-CoA <=> O-Acetyl-L-serine + CoA (R00586, EC 2.3.1.30). Catalysed by serine O-acetyltransferase: cysE (NQ543_01915).
2. O-Acetyl-L-serine + Hydrogen sulfide => L-Cysteine. O-Acetyl-L-serine + Hydrogen sulfide <=> L-Cysteine + Acetate (R00897, EC 2.5.1.47). Catalysed by cysteine synthase: cysK (NQ543_02910).

Citrate cycle, first carbon oxidation, oxaloacetate => 2-oxoglutarate (module M00010, complete in this genome):
1. Oxaloacetate + Acetyl-CoA <=> Citrate. Citrate + CoA <=> Acetyl-CoA + H2O + Oxaloacetate (R00351, EC 2.3.3.5). Catalysed by 2-methylcitrate synthase: NQ543_05450.
2. Citrate => Isocitrate. Reaction R01325 then R01900 or R01324. No gene is listed for this step.
3. Isocitrate <=> 2-Oxoglutarate. Isocitrate + NAD+ <=> 2-Oxoglutarate + CO2 + NADH + H+ (R00709, EC 1.1.1.41). Catalysed by isocitrate dehydrogenase (NAD+): NQ543_01145.

Reductive pentose phosphate cycle (Calvin cycle) (module M00165, partly present):
1. CO2 + D-Ribulose 1,5-bisphosphate => 3-Phospho-D-glycerate. Reaction R00024. No gene is listed for this step.
2. 3-Phospho-D-glycerate <=> 3-Phospho-D-glyceroyl phosphate. Reaction R01512 (NQ543_11580), as in step 7 of module M00001.
3. 3-Phospho-D-glyceroyl phosphate <=> D-Glyceraldehyde 3-phosphate. Reaction R01061 (gap), as in step 6 of module M00001.
4. D-Glyceraldehyde 3-phosphate <=> Glycerone phosphate. Reaction R01015 (tpiA), as in step 5 of module M00001.
5. D-Glyceraldehyde 3-phosphate + Glycerone phosphate <=> D-Fructose 1,6-bisphosphate. Reaction R01068 (fba), as in step 4 of module M00001.
6. D-Fructose 1,6-bisphosphate => D-Fructose 6-phosphate. Reaction R00762. No gene is listed for this step.
7. D-Fructose 6-phosphate + D-Glyceraldehyde 3-phosphate <=> D-Erythrose 4-phosphate + D-Xylulose 5-phosphate (R01067, EC 2.2.1.1). Catalysed by transketolase: tkt (NQ543_06020).
8. D-Erythrose 4-phosphate + Glycerone phosphate => Sedoheptulose 1,7-bisphosphate. Sedoheptulose 1,7-bisphosphate <=> Glycerone phosphate + D-Erythrose 4-phosphate (R01829, EC 4.1.2.13). Catalysed by fructose-bisphosphate aldolase, class II: fba.
9. From the product of step 7: D-Erythrose 4-phosphate + D-Fructose 6-phosphate <=> Sedoheptulose 7-phosphate + D-Glyceraldehyde 3-phosphate. Reaction R08575. No gene is listed for this step.
10. From the product of step 8: Sedoheptulose 1,7-bisphosphate => Sedoheptulose 7-phosphate. Reaction R01845. No gene is listed for this step.
11. Sedoheptulose 7-phosphate + D-Glyceraldehyde 3-phosphate <=> D-Ribose 5-phosphate + D-Xylulose 5-phosphate (R01641, EC 2.2.1.1). Catalysed by transketolase: tkt.
12. D-Ribose 5-phosphate <=> D-Ribulose 5-phosphate (R01056, EC 5.3.1.6). Catalysed by ribose 5-phosphate isomerase A: rpiA (NQ543_02025); ribose 5-phosphate isomerase B: rpiB (NQ543_00340).
13. From the product of step 11: D-Xylulose 5-phosphate <=> D-Ribulose 5-phosphate. D-Ribulose 5-phosphate <=> D-Xylulose 5-phosphate (R01529, EC 5.1.3.1). Catalysed by ribulose-phosphate 3-epimerase: rpe (NQ543_01745).
14. D-Ribulose 5-phosphate => D-Ribulose 1,5-bisphosphate. Reaction R01523. No gene is listed for this step.

Serine biosynthesis, glycerate-3P => serine (module M00020, partly present):
1. 3-Phospho-D-glycerate => 3-Phosphonooxypyruvate. 3-Phospho-D-glycerate + NAD+ <=> 3-Phosphonooxypyruvate + NADH + H+ (R01513, EC 1.1.1.95). Catalysed by D-3-phosphoglycerate dehydrogenase / 2-oxoglutarate reductase: NQ543_01475.
2. 3-Phosphonooxypyruvate => O-Phospho-L-serine. O-Phospho-L-serine + 2-Oxoglutarate <=> 3-Phosphonooxypyruvate + L-Glutamate (R04173, EC 2.6.1.52). Catalysed by phosphoserine aminotransferase: serC (NQ543_01470).
3. O-Phospho-L-serine => L-Serine. Reaction R00582. No gene is listed for this step.

Further reactions:
Acetyl-CoA => Malonyl-CoA. ATP + Acetyl-CoA + HCO3- <=> ADP + Orthophosphate + Malonyl-CoA (R00742, EC 6.4.1.2). Catalysed by acetyl-CoA carboxylase, biotin carboxylase subunit: NQ543_01260; acetyl-CoA carboxylase carboxyl transferase subunit alpha: NQ543_01270; acetyl-CoA carboxylase carboxyl transferase subunit beta: accD (NQ543_01265); acetyl-CoA carboxylase biotin carboxyl carrier protein: accB (NQ543_01255).
Fumarate <=> (S)-Malate. (S)-Malate <=> Fumarate + H2O (R01082, EC 4.2.1.2). Catalysed by fumarate hydratase subunit alpha: NQ543_10350; fumarate hydratase subunit beta: NQ543_10345.
Acetyl-CoA <=> Pyruvate. 2 Reduced ferredoxin + Acetyl-CoA + CO2 + 2 H+ <=> 2 Oxidized ferredoxin + Pyruvate + CoA (R01196, EC 1.2.7.1). Catalysed by pyruvate-ferredoxin/flavodoxin oxidoreductase: nifJ (NQ543_08685).
Acetyl-CoA <=> Pyruvate. Pyruvate + CoA + Oxidized flavodoxin <=> Acetyl-CoA + CO2 + Reduced flavodoxin (R10866, EC 1.2.8.1). Catalysed by pyruvate-ferredoxin/flavodoxin oxidoreductase: nifJ.
Glycine => L-Serine. 5,10-Methylenetetrahydrofolate + Glycine + H2O <=> Tetrahydrofolate + L-Serine (R00945, EC 2.1.2.1). Catalysed by glycine hydroxymethyltransferase: NQ543_00345.
D-Glucono-1,5-lactone 6-phosphate => 6-Phospho-D-gluconate. D-Glucono-1,5-lactone 6-phosphate + H2O <=> 6-Phospho-D-gluconate (R02035, EC 3.1.1.31). Catalysed by 6-phosphogluconolactonase: NQ543_10705.
Acetate <=> Acetyl phosphate. ATP + Acetate <=> ADP + Acetyl phosphate (R00315, EC 2.7.2.1). Catalysed by acetate kinase: NQ543_03115, NQ543_07755.
Formate + Tetrahydrofolate => 10-Formyltetrahydrofolate. Tetrahydrofolate + Formate + ATP <=> ADP + Orthophosphate + 10-Formyltetrahydrofolate (R00943, EC 6.3.4.3). Catalysed by formate--tetrahydrofolate ligase: NQ543_06420.
10-Formyltetrahydrofolate => 5,10-Methenyltetrahydrofolate. 5,10-Methenyltetrahydrofolate + H2O <=> 10-Formyltetrahydrofolate + H+ (R01655, EC 3.5.4.9). Catalysed by methylenetetrahydrofolate dehydrogenase (NADP+) / methenyltetrahydrofolate cyclohydrolase: folD (NQ543_00850).
5,10-Methenyltetrahydrofolate => 5,10-Methylenetetrahydrofolate. 5,10-Methylenetetrahydrofolate + NADP+ <=> 5,10-Methenyltetrahydrofolate + NADPH (R01220, EC 1.5.1.5). Catalysed by methylenetetrahydrofolate dehydrogenase (NADP+) / methenyltetrahydrofolate cyclohydrolase: folD.
5,10-Methylenetetrahydrofolate => 5-Methyltetrahydrofolate. 5-Methyltetrahydrofolate + NAD+ <=> 5,10-Methylenetetrahydrofolate + NADH + H+ (R07168, EC 1.5.1.54). Catalysed by methylenetetrahydrofolate reductase (NADH): metF (NQ543_07655).
D-Ribose 5-phosphate <=> 5-Phospho-alpha-D-ribose 1-diphosphate. ATP + D-Ribose 5-phosphate <=> AMP + 5-Phospho-alpha-D-ribose 1-diphosphate (R01049, EC 2.7.6.1). Catalysed by ribose-phosphate pyrophosphokinase: NQ543_00670.
alpha-D-Glucose 6-phosphate <=> beta-D-Fructose 6-phosphate (R02740, EC 5.3.1.9). Catalysed by glucose-6-phosphate isomerase: NQ543_08495.
L-Serine => Ammonia + Pyruvate. L-Serine <=> Pyruvate + Ammonia (R00220, EC 4.3.1.17, 4.3.1.19). Catalysed by L-serine dehydratase: NQ543_07330; threonine dehydratase: ilvA (NQ543_10835).

Modules complete in this genome:
Cysteine biosynthesis, serine => cysteine (M00021)
Citrate cycle, first carbon oxidation, oxaloacetate => 2-oxoglutarate (M00010)
Glycolysis, core module involving three-carbon compounds (M00002)
PRPP biosynthesis, ribose-5P => PRPP (M00005)
Glycolysis (Embden-Meyerhof pathway), glucose => pyruvate (M00001)
Pyruvate oxidation, pyruvate => acetyl-CoA (M00307)
